A KEGG organism pathway
Organism: Staphylococcus aureus subsp. aureus TW20 (MRSA) (Prokaryotes > Bacteria > Bacilli > Staphylococcus)
Projected from a reference pathway through KEGG orthologs, so not all of it need apply to this organism.

## Genes
rpoB (SATW20_06120): DNA-directed RNA polymerase beta chain protein [K03043; EC 2.7.7.6]
rpoC (SATW20_06130): DNA-directed RNA polymerase beta' chain protein [K03046; EC 2.7.7.6]
rpoA (SATW20_23580): DNA-directed RNA polymerase alpha chain [K03040; EC 2.7.7.6]
rpoZ (SATW20_12040): DNA-directed RNA polymerase subunit omega [K03060; EC 2.7.7.6]
rpoE (SATW20_22660): DNA-directed RNA polymerase delta subunit [K03048]

This pathway is RNA polymerase - Staphylococcus aureus subsp. aureus TW20 (MRSA).
KEGG pathway suw03020
Class: Genetic Information Processing > Transcription
